mycolic acid synthesis|Fatty Acid Biosynthesis FASII in an organism or community that the file does not name
Subsystem of TBhypometabat3765Balanced (celawson87/reverseEcology), a genome-scale metabolic model of an organism or community that the file does not name. It holds 65 reactions and 17 genes.

reaction | equation | compartment | EC | gene rule | PMID
10-methyl-3-oxo-undecanoyl-ACP:NADP+ oxidoreductase | H+ + NADPH + 10-methyl-3-oxo-undecanoyl-ACP <-> NADP + 10-methyl-3-hydroxy-undecanoyl-ACP | cytoplasm | 1.1.1.0 | kb|g.250091.CDS.1167 or kb|g.250091.CDS.801 or kb|g.250091.CDS.589 or kb|g.250091.CDS.590 or kb|g.250091.CDS.265 or kb|g.250091.CDS.19 or kb|g.250091.CDS.542 or kb|g.250091.CDS.423 or kb|g.250091.CDS.1247 or kb|g.250091.CDS.1271 or kb|g.250091.CDS.593 or kb|g.250091.CDS.453 or kb|g.250091.CDS.865 or kb|g.250091.CDS.492 or kb|g.250091.CDS.645 | -
10-methyl-trans-undec-2-enoyl-ACP:NAD+ oxidoreductase (A-specific) | H+ + NADH + 10-methyl-trans-undec-2-enoyl-ACP -> NAD + 10-methyl-undecanoyl-ACP | cytoplasm | 1.3.1.0 | kb|g.250091.CDS.17 | -
Hexadecanoyl-[acyl-carrier protein]:malonyl-CoA | NAD + hexadecanoyl-acp -> H+ + NADH + (2E)-Hexadecenoyl-[acp] | cytoplasm | 1.3.1.9, 2.3.1.86 | kb|g.250091.CDS.17 | -
10-methyl-3-oxo-dodecanoyl-ACP:NADP+ oxidoreductase | H+ + NADPH + 10-methyl-3-oxo-dodecanoyl-ACP <-> NADP + 10-methyl-3-hydroxy-dodecanoyl-ACP | cytoplasm | 1.1.1.0 | kb|g.250091.CDS.1167 or kb|g.250091.CDS.801 or kb|g.250091.CDS.589 or kb|g.250091.CDS.590 or kb|g.250091.CDS.265 or kb|g.250091.CDS.19 or kb|g.250091.CDS.542 or kb|g.250091.CDS.423 or kb|g.250091.CDS.1247 or kb|g.250091.CDS.1271 or kb|g.250091.CDS.593 or kb|g.250091.CDS.453 or kb|g.250091.CDS.865 or kb|g.250091.CDS.492 or kb|g.250091.CDS.645 | -
(3R)-3-Hydroxyoctanoyl-[acyl-carrier-protein]:NADP+ oxidoreductase | NADP + (R)-3-Hydroxyoctanoyl-[acyl-carrier protein] <-> H+ + NADPH + 3-oxooctanoyl-acp | cytoplasm | 1.1.1.100, 2.3.1.85, 2.3.1.86 | kb|g.250091.CDS.1167 or kb|g.250091.CDS.801 or kb|g.250091.CDS.589 or kb|g.250091.CDS.590 or kb|g.250091.CDS.265 or kb|g.250091.CDS.19 or kb|g.250091.CDS.542 or kb|g.250091.CDS.423 or kb|g.250091.CDS.1247 or kb|g.250091.CDS.1271 or kb|g.250091.CDS.593 or kb|g.250091.CDS.453 or kb|g.250091.CDS.865 or kb|g.250091.CDS.492 or kb|g.250091.CDS.645 | -
12-methyl-3-oxo-tetra-decanoyl-ACP:NADP+ oxidoreductase | H+ + NADPH + 12-methyl-3-oxo-tetra-decanoyl-ACP <-> NADP + 12-methyl-3-hydroxy-tetra-decanoyl-ACP | cytoplasm | 1.1.1.0 | kb|g.250091.CDS.1167 or kb|g.250091.CDS.801 or kb|g.250091.CDS.589 or kb|g.250091.CDS.590 or kb|g.250091.CDS.265 or kb|g.250091.CDS.19 or kb|g.250091.CDS.542 or kb|g.250091.CDS.423 or kb|g.250091.CDS.1247 or kb|g.250091.CDS.1271 or kb|g.250091.CDS.593 or kb|g.250091.CDS.453 or kb|g.250091.CDS.865 or kb|g.250091.CDS.492 or kb|g.250091.CDS.645 | -
(3R)-3-Hydroxytetradecanoyl-[acyl-carrier-protein]:NADP+ | NADP + HMA <-> H+ + NADPH + 3-oxotetradecanoyl-acp | cytoplasm | 1.1.1.100, 2.3.1.85, 2.3.1.86 | kb|g.250091.CDS.1167 or kb|g.250091.CDS.801 or kb|g.250091.CDS.589 or kb|g.250091.CDS.590 or kb|g.250091.CDS.265 or kb|g.250091.CDS.19 or kb|g.250091.CDS.542 or kb|g.250091.CDS.423 or kb|g.250091.CDS.1247 or kb|g.250091.CDS.1271 or kb|g.250091.CDS.593 or kb|g.250091.CDS.453 or kb|g.250091.CDS.865 or kb|g.250091.CDS.492 or kb|g.250091.CDS.645 | -
12-methyl-trans-tetra-dec-2-enoyl-ACP:NAD+ oxidoreductase (A-specific) | H+ + NADH + 12-methyl-trans-tetra-dec-2-enoyl-ACP -> NAD + 12-methyl-tetra-decanoyl-ACP | cytoplasm | 1.3.1.0 | kb|g.250091.CDS.17 | -
12-methyl-tetra-decanoyl-ACP:[acyl-carrier-protein] transferase | CoA + 12-methyl-tetra-decanoyl-ACP <-> ACP + fa4coa | cytoplasm | 2.3.1.0 | kb|g.250091.CDS.266 | -
2-methylpropionyl-CoA:[acyl-carrier-protein] transferase | ACP + Isobutyryl-CoA <-> CoA + isobutyryl-ACP | cytoplasm | 2.3.1.0 | kb|g.250091.CDS.266 | -
hexadecanoyl-ACP:[acyl-carrier-protein] transferase | CoA + hexadecanoyl-acp <-> ACP + Palmitoyl-CoA | cytoplasm | 2.3.1.2 | kb|g.250091.CDS.266 | -
13-methyl-tetra-decanoyl-ACP:[acyl-carrier-protein] transferase | CoA + 13-methyl-tetra-decanoyl-ACP <-> ACP + fa3coa | cytoplasm | 2.3.1.0 | kb|g.250091.CDS.266 | -
malonyl-ACP:[acyl-carrier-protein] transferase | ACP + Malonyl-CoA <-> CoA + Malonyl-acyl-carrierprotein- | cytoplasm | 2.3.1.0, 2.3.1.39, 2.3.1.85, 2.3.1.86 | kb|g.250091.CDS.266 | -
14-methyl-hexa-decanoyl-ACP:[acyl-carrier-protein] transferase | CoA + 14-methyl-hexa-decanoyl-ACP <-> fa12coa + ACP | cytoplasm | 2.3.1.0 | kb|g.250091.CDS.266 | -
stearyl-ACP:[acyl-carrier-protein] transferase | CoA + Octodecanoyl-ACP <-> ACP + strcoa | cytoplasm | 2.3.1.3 | kb|g.250091.CDS.266 | -
3-methylbutanoyl-CoA:[acyl-carrier-protein] transferase | ACP + Isovaleryl-CoA <-> CoA + isovaleryl-ACP | cytoplasm | 2.3.1.0 | kb|g.250091.CDS.266 | -
14-methyl-pentadecanoyl-ACP:[acyl-carrier-protein] transferase | CoA + 14-methyl-pentadecanoyl-ACP <-> ACP + fa6coa | cytoplasm | 2.3.1.0 | kb|g.250091.CDS.266 | -
12-methyl-tridecanoyl-ACP:[acyl-carrier-protein] transferase | CoA + 12-methyl-tridecanoyl-ACP <-> ACP + fa1coa | cytoplasm | 2.3.1.0 | kb|g.250091.CDS.266 | -
2-methylbutanoyl-CoA:[acyl-carrier-protein] transferase | ACP + 2-Methylbutyryl-CoA <-> CoA + 2-methylbutyryl-ACP | cytoplasm | 2.3.1.0 | kb|g.250091.CDS.266 | -
tetradecanoyl-ACP:[acyl-carrier-protein] transferase | CoA + Myristoyl-ACP <-> ACP + Myristoyl-CoA | cytoplasm | 2.3.1.1 | kb|g.250091.CDS.266 | -
15-methyl-hexa-decanoyl-ACP:[acyl-carrier-protein] transferase | CoA + 15-methyl-hexa-decanoyl-ACP <-> ACP + fa11coa | cytoplasm | 2.3.1.0 | kb|g.250091.CDS.266 | -
Dodecanoyl-[acyl-carrier protein]:malonyl-CoA | NAD + Dodecanoyl-ACP -> H+ + NADH + (2E)-Dodecenoyl-[acp] | cytoplasm | 1.3.1.9, 2.3.1.86 | kb|g.250091.CDS.17 | -
trans-Octodec-2-enoyl-ACP:NAD+ oxidoreductase (A-specific) | H+ + NADH + trans-Octodec-2-enoyl-ACP -> NAD + Octodecanoyl-ACP | cytoplasm | 1.3.1.0 | kb|g.250091.CDS.17 | -
Butyryl-[acyl-carrier protein]:malonyl-CoA | NAD + Butyryl-ACP -> H+ + NADH + But-2-enoyl-[acyl-carrier protein] | cytoplasm | 1.3.1.9, 2.3.1.86 | kb|g.250091.CDS.17 | -
(3R)-3-Hydroxyhexanoyl-[acyl-carrier-protein]:NADP+ oxidoreductase | NADP + D-3-Hydroxyhexanoyl-[acp] <-> H+ + NADPH + 3-Oxohexanoyl-[acp] | cytoplasm | 1.1.1.100, 2.3.1.85, 2.3.1.86 | kb|g.250091.CDS.1167 or kb|g.250091.CDS.801 or kb|g.250091.CDS.589 or kb|g.250091.CDS.590 or kb|g.250091.CDS.265 or kb|g.250091.CDS.19 or kb|g.250091.CDS.542 or kb|g.250091.CDS.423 or kb|g.250091.CDS.1247 or kb|g.250091.CDS.1271 or kb|g.250091.CDS.593 or kb|g.250091.CDS.453 or kb|g.250091.CDS.865 or kb|g.250091.CDS.492 or kb|g.250091.CDS.645 | -
5-methyl-3-oxo-hexanoyl-ACP:NADP+ oxidoreductase | H+ + NADPH + 5-methyl-3-oxo-hexanoyl-ACP <-> NADP + 5-methyl-3-hydroxy-hexanoyl-ACP | cytoplasm | 1.1.1.0 | kb|g.250091.CDS.1167 or kb|g.250091.CDS.801 or kb|g.250091.CDS.589 or kb|g.250091.CDS.590 or kb|g.250091.CDS.265 or kb|g.250091.CDS.19 or kb|g.250091.CDS.542 or kb|g.250091.CDS.423 or kb|g.250091.CDS.1247 or kb|g.250091.CDS.1271 or kb|g.250091.CDS.593 or kb|g.250091.CDS.453 or kb|g.250091.CDS.865 or kb|g.250091.CDS.492 or kb|g.250091.CDS.645 | -
13-methyl-trans-tetra-dec-2-enoyl-ACP:NAD+ oxidoreductase (A-specific) | H+ + NADH + 13-methyl-trans-tetra-dec-2-enoyl-ACP -> NAD + 13-methyl-tetra-decanoyl-ACP | cytoplasm | 1.3.1.0 | kb|g.250091.CDS.17 | -
6-methyl-trans-oct-2-enoyl-ACP:NAD+ oxidoreductase (A-specific) | H+ + NADH + 6-methyl-trans-oct-2-enoyl-ACP -> NAD + 6-methyl-octanoyl-ACP | cytoplasm | 1.3.1.0 | kb|g.250091.CDS.17 | -
10-methyl-trans-dodec-2-enoyl-ACP:NAD+ oxidoreductase (A-specific) | H+ + NADH + 10-methyl-trans-dodec-2-enoyl-ACP -> NAD + 10-methyl-dodecanoyl-ACP | cytoplasm | 1.3.1.0 | kb|g.250091.CDS.17 | -
11-methyl-3-oxo-dodecanoyl-ACP:NADP+ oxidoreductase | H+ + NADPH + 11-methyl-3-oxo-dodecanoyl-ACP <-> NADP + 11-methyl-3-hydroxy-dodecanoyl-ACP | cytoplasm | 1.1.1.0 | kb|g.250091.CDS.1167 or kb|g.250091.CDS.801 or kb|g.250091.CDS.589 or kb|g.250091.CDS.590 or kb|g.250091.CDS.265 or kb|g.250091.CDS.19 or kb|g.250091.CDS.542 or kb|g.250091.CDS.423 or kb|g.250091.CDS.1247 or kb|g.250091.CDS.1271 or kb|g.250091.CDS.593 or kb|g.250091.CDS.453 or kb|g.250091.CDS.865 or kb|g.250091.CDS.492 or kb|g.250091.CDS.645 | -
(3R)-3-Hydroxydodecanoyl-[acyl-carrier-protein]:NADP+ oxidoreductase | NADP + D-3-Hydroxydodecanoyl-[acp] <-> H+ + NADPH + 3-oxododecanoyl-acp | cytoplasm | 1.1.1.100, 2.3.1.85, 2.3.1.86 | kb|g.250091.CDS.1167 or kb|g.250091.CDS.801 or kb|g.250091.CDS.589 or kb|g.250091.CDS.590 or kb|g.250091.CDS.265 or kb|g.250091.CDS.19 or kb|g.250091.CDS.542 or kb|g.250091.CDS.423 or kb|g.250091.CDS.1247 or kb|g.250091.CDS.1271 or kb|g.250091.CDS.593 or kb|g.250091.CDS.453 or kb|g.250091.CDS.865 or kb|g.250091.CDS.492 or kb|g.250091.CDS.645 | -
3-Hydroxyoctodecanoyl-ACP:NADP+ oxidoreductase | H+ + NADPH + 3-Oxooctodecanoyl-ACP <-> NADP + 3-Hydroxyoctodecanoyl-ACP | cytoplasm | 1.1.1.0 | kb|g.250091.CDS.1167 or kb|g.250091.CDS.801 or kb|g.250091.CDS.589 or kb|g.250091.CDS.590 or kb|g.250091.CDS.265 or kb|g.250091.CDS.19 or kb|g.250091.CDS.542 or kb|g.250091.CDS.423 or kb|g.250091.CDS.1247 or kb|g.250091.CDS.1271 or kb|g.250091.CDS.593 or kb|g.250091.CDS.453 or kb|g.250091.CDS.865 or kb|g.250091.CDS.492 or kb|g.250091.CDS.645 | -
8-methyl-3-oxo-decanoyl-ACP:NADP+ oxidoreductase | H+ + NADPH + 8-methyl-3-oxo-decanoyl-ACP <-> NADP + 8-methyl-3-hydroxy-decanoyl-ACP | cytoplasm | 1.1.1.0 | kb|g.250091.CDS.1167 or kb|g.250091.CDS.801 or kb|g.250091.CDS.589 or kb|g.250091.CDS.590 or kb|g.250091.CDS.265 or kb|g.250091.CDS.19 or kb|g.250091.CDS.542 or kb|g.250091.CDS.423 or kb|g.250091.CDS.1247 or kb|g.250091.CDS.1271 or kb|g.250091.CDS.593 or kb|g.250091.CDS.453 or kb|g.250091.CDS.865 or kb|g.250091.CDS.492 or kb|g.250091.CDS.645 | -
8-methyl-3-oxo-nonanoyl-ACP:NADP+ oxidoreductase | H+ + NADPH + 8-methyl-3-oxo-nonanoyl-ACP <-> NADP + 8-methyl-3-hydroxy-nonanoyl-ACP | cytoplasm | 1.1.1.0 | kb|g.250091.CDS.1167 or kb|g.250091.CDS.801 or kb|g.250091.CDS.589 or kb|g.250091.CDS.590 or kb|g.250091.CDS.265 or kb|g.250091.CDS.19 or kb|g.250091.CDS.542 or kb|g.250091.CDS.423 or kb|g.250091.CDS.1247 or kb|g.250091.CDS.1271 or kb|g.250091.CDS.593 or kb|g.250091.CDS.453 or kb|g.250091.CDS.865 or kb|g.250091.CDS.492 or kb|g.250091.CDS.645 | -
9-methyl-3-oxo-decanoyl-ACP:NADP+ oxidoreductase | H+ + NADPH + 9-methyl-3-oxo-decanoyl-ACP <-> NADP + 9-methyl-3-hydroxy-decanoyl-ACP | cytoplasm | 1.1.1.0 | kb|g.250091.CDS.1167 or kb|g.250091.CDS.801 or kb|g.250091.CDS.589 or kb|g.250091.CDS.590 or kb|g.250091.CDS.265 or kb|g.250091.CDS.19 or kb|g.250091.CDS.542 or kb|g.250091.CDS.423 or kb|g.250091.CDS.1247 or kb|g.250091.CDS.1271 or kb|g.250091.CDS.593 or kb|g.250091.CDS.453 or kb|g.250091.CDS.865 or kb|g.250091.CDS.492 or kb|g.250091.CDS.645 | -
7-methyl-trans-oct-2-enoyl-ACP:NAD+ oxidoreductase (A-specific) | H+ + NADH + 7-methyl-trans-oct-2-enoyl-ACP -> NAD + 7-methyl-octanoyl-ACP | cytoplasm | 1.3.1.0 | kb|g.250091.CDS.17 | -
15-methyl-trans-hexa-dec-2-enoyl-ACP:NAD+ oxidoreductase (A-specific) | H+ + NADH + 15-methyl-trans-hexa-dec-2-enoyl-ACP -> NAD + 15-methyl-hexa-decanoyl-ACP | cytoplasm | 1.3.1.0 | kb|g.250091.CDS.17 | -
4-methyl-trans-hex-2-enoyl-ACP:NAD+ oxidoreductase (A-specific) | H+ + NADH + 4-methyl-trans-hex-2-enoyl-ACP -> NAD + 4-methyl-hexanoyl-ACP | cytoplasm | 1.3.1.0 | kb|g.250091.CDS.17 | -
(3R)-3-Hydroxypalmitoyl-[acyl-carrier-protein]:NADP+ oxidoreductase | NADP + R-3-hydroxypalmitoyl-acyl-carrierprotein- <-> H+ + NADPH + 3-oxohexadecanoyl-acp | cytoplasm | 1.1.1.100, 2.3.1.85, 2.3.1.86 | kb|g.250091.CDS.1167 or kb|g.250091.CDS.801 or kb|g.250091.CDS.589 or kb|g.250091.CDS.590 or kb|g.250091.CDS.265 or kb|g.250091.CDS.19 or kb|g.250091.CDS.542 or kb|g.250091.CDS.423 or kb|g.250091.CDS.1247 or kb|g.250091.CDS.1271 or kb|g.250091.CDS.593 or kb|g.250091.CDS.453 or kb|g.250091.CDS.865 or kb|g.250091.CDS.492 or kb|g.250091.CDS.645 | -
Octanoyl-[acyl-carrier protein]:malonyl-CoA | NAD + Octanoyl-ACP -> H+ + NADH + (2E)-Octenoyl-[acp] | cytoplasm | 1.3.1.9, 2.3.1.86 | kb|g.250091.CDS.17 | -
12-methyl-trans-tridec-2-enoyl-ACP:NAD+ oxidoreductase (A-specific) | H+ + NADH + 12-methyl-trans-tridec-2-enoyl-ACP -> NAD + 12-methyl-tridecanoyl-ACP | cytoplasm | 1.3.1.0 | kb|g.250091.CDS.17 | -
Tetradecanoyl-[acyl-carrier protein]:malonyl-CoA | NAD + Myristoyl-ACP -> H+ + NADH + (2E)-Tetradecenoyl-[acp] | cytoplasm | 1.3.1.9, 2.3.1.86 | kb|g.250091.CDS.17 | -
9-methyl-trans-dec-2-enoyl-ACP:NAD+ oxidoreductase (A-specific) | H+ + NADH + 9-methyl-trans-dec-2-enoyl-ACP -> NAD + 9-methyl-decanoyl-ACP | cytoplasm | 1.3.1.0 | kb|g.250091.CDS.17 | -
12-methyl-3-oxo-tridecanoyl-ACP:NADP+ oxidoreductase | H+ + NADPH + 12-methyl-3-oxo-tridecanoyl-ACP <-> NADP + 12-methyl-3-hydroxy-tridecanoyl-ACP | cytoplasm | 1.1.1.0 | kb|g.250091.CDS.1167 or kb|g.250091.CDS.801 or kb|g.250091.CDS.589 or kb|g.250091.CDS.590 or kb|g.250091.CDS.265 or kb|g.250091.CDS.19 or kb|g.250091.CDS.542 or kb|g.250091.CDS.423 or kb|g.250091.CDS.1247 or kb|g.250091.CDS.1271 or kb|g.250091.CDS.593 or kb|g.250091.CDS.453 or kb|g.250091.CDS.865 or kb|g.250091.CDS.492 or kb|g.250091.CDS.645 | -
6-methyl-3-oxo-octanoyl-ACP:NADP+ oxidoreductase | H+ + NADPH + 6-methyl-3-oxo-octanoyl-ACP <-> NADP + 6-methyl-3-hydroxy-octanoyl-ACP | cytoplasm | 1.1.1.0 | kb|g.250091.CDS.1167 or kb|g.250091.CDS.801 or kb|g.250091.CDS.589 or kb|g.250091.CDS.590 or kb|g.250091.CDS.265 or kb|g.250091.CDS.19 or kb|g.250091.CDS.542 or kb|g.250091.CDS.423 or kb|g.250091.CDS.1247 or kb|g.250091.CDS.1271 or kb|g.250091.CDS.593 or kb|g.250091.CDS.453 or kb|g.250091.CDS.865 or kb|g.250091.CDS.492 or kb|g.250091.CDS.645 | -
14-methyl-3-oxo-pentadecanoyl-ACP:NADP+ oxidoreductase | H+ + NADPH + 14-methyl-3-oxo-pentadecanoyl-ACP <-> NADP + 14-methyl-3-hydroxy-pentadecanoyl-ACP | cytoplasm | 1.1.1.0 | kb|g.250091.CDS.1167 or kb|g.250091.CDS.801 or kb|g.250091.CDS.589 or kb|g.250091.CDS.590 or kb|g.250091.CDS.265 or kb|g.250091.CDS.19 or kb|g.250091.CDS.542 or kb|g.250091.CDS.423 or kb|g.250091.CDS.1247 or kb|g.250091.CDS.1271 or kb|g.250091.CDS.593 or kb|g.250091.CDS.453 or kb|g.250091.CDS.865 or kb|g.250091.CDS.492 or kb|g.250091.CDS.645 | -
4-methyl-trans-pent-2-enoyl-ACP:NAD+ oxidoreductase (A-specific) | H+ + NADH + 4-methyl-trans-pent-2-enoyl-ACP -> NAD + 4-methyl-pentanoyl-ACP | cytoplasm | 1.3.1.0 | kb|g.250091.CDS.17 | -
6-methyl-trans-hept-2-enoyl-ACP:NAD+ oxidoreductase (A-specific) | H+ + NADH + 6-methyl-trans-hept-2-enoyl-ACP -> NAD + 6-methyl-heptanoyl-ACP | cytoplasm | 1.3.1.0 | kb|g.250091.CDS.17 | -
8-methyl-trans-dec-2-enoyl-ACP:NAD+ oxidoreductase (A-specific) | H+ + NADH + 8-methyl-trans-dec-2-enoyl-ACP -> NAD + 8-methyl-decanoyl-ACP | cytoplasm | 1.3.1.0 | kb|g.250091.CDS.17 | -
4-methyl-3-oxo-pentanoyl-ACP:NADP+ oxidoreductase | H+ + NADPH + 4-methyl-3-oxo-pentanoyl-ACP <-> NADP + 4-methyl-3-hydroxy-pentanoyl-ACP | cytoplasm | 1.1.1.0 | kb|g.250091.CDS.1167 or kb|g.250091.CDS.801 or kb|g.250091.CDS.589 or kb|g.250091.CDS.590 or kb|g.250091.CDS.265 or kb|g.250091.CDS.19 or kb|g.250091.CDS.542 or kb|g.250091.CDS.423 or kb|g.250091.CDS.1247 or kb|g.250091.CDS.1271 or kb|g.250091.CDS.593 or kb|g.250091.CDS.453 or kb|g.250091.CDS.865 or kb|g.250091.CDS.492 or kb|g.250091.CDS.645 | -
Hexanoyl-[acyl-carrier protein]:malonyl-CoA | NAD + Hexanoyl-ACP -> H+ + NADH + (2E)-Hexenoyl-[acp] | cytoplasm | 1.3.1.9, 2.3.1.86 | kb|g.250091.CDS.17 | -
5-methyl-trans-hex-2-enoyl-ACP:NAD+ oxidoreductase (A-specific) | H+ + NADH + 5-methyl-trans-hex-2-enoyl-ACP -> NAD + 5-methyl-hexanoyl-ACP | cytoplasm | 1.3.1.0 | kb|g.250091.CDS.17 | -
(3R)-3-Hydroxybutanoyl-[acyl-carrier protein]:NADP+ oxidoreductase | NADP + (R)-3-Hydroxybutanoyl-[acyl-carrier protein] <-> H+ + NADPH + Acetoacetyl-ACP | cytoplasm | 1.1.1.100, 2.3.1.85, 2.3.1.86 | kb|g.250091.CDS.1167 or kb|g.250091.CDS.801 or kb|g.250091.CDS.589 or kb|g.250091.CDS.590 or kb|g.250091.CDS.265 or kb|g.250091.CDS.19 or kb|g.250091.CDS.542 or kb|g.250091.CDS.423 or kb|g.250091.CDS.1247 or kb|g.250091.CDS.1271 or kb|g.250091.CDS.593 or kb|g.250091.CDS.453 or kb|g.250091.CDS.865 or kb|g.250091.CDS.492 or kb|g.250091.CDS.645 | -
13-methyl-3-oxo-tetra-decanoyl-ACP:NADP+ oxidoreductase | H+ + NADPH + 13-methyl-3-oxo-tetra-decanoyl-ACP <-> NADP + 13-methyl-3-hydroxy-tetra-decanoyl-ACP | cytoplasm | 1.1.1.0 | kb|g.250091.CDS.1167 or kb|g.250091.CDS.801 or kb|g.250091.CDS.589 or kb|g.250091.CDS.590 or kb|g.250091.CDS.265 or kb|g.250091.CDS.19 or kb|g.250091.CDS.542 or kb|g.250091.CDS.423 or kb|g.250091.CDS.1247 or kb|g.250091.CDS.1271 or kb|g.250091.CDS.593 or kb|g.250091.CDS.453 or kb|g.250091.CDS.865 or kb|g.250091.CDS.492 or kb|g.250091.CDS.645 | -
(3R)-3-Hydroxydecanoyl-[acyl-carrier-protein]:NADP+ oxidoreductase | NADP + (R)-3-Hydroxydecanoyl-[acyl-carrier protein] <-> H+ + NADPH + 3-oxodecanoyl-acp | cytoplasm | 1.1.1.100, 2.3.1.85, 2.3.1.86 | kb|g.250091.CDS.1167 or kb|g.250091.CDS.801 or kb|g.250091.CDS.589 or kb|g.250091.CDS.590 or kb|g.250091.CDS.265 or kb|g.250091.CDS.19 or kb|g.250091.CDS.542 or kb|g.250091.CDS.423 or kb|g.250091.CDS.1247 or kb|g.250091.CDS.1271 or kb|g.250091.CDS.593 or kb|g.250091.CDS.453 or kb|g.250091.CDS.865 or kb|g.250091.CDS.492 or kb|g.250091.CDS.645 | -
11-methyl-trans-dodec-2-enoyl-ACP:NAD+ oxidoreductase (A-specific) | H+ + NADH + 11-methyl-trans-dodec-2-enoyl-ACP -> NAD + 11-methyl-dodecanoyl-ACP | cytoplasm | 1.3.1.0 | kb|g.250091.CDS.17 | -
8-methyl-trans-non-2-enoyl-ACP:NAD+ oxidoreductase (A-specific) | H+ + NADH + 8-methyl-trans-non-2-enoyl-ACP -> NAD + 8-methyl-nonanoyl-ACP | cytoplasm | 1.3.1.0 | kb|g.250091.CDS.17 | -
4-methyl-3-oxo-hexanoyl-ACP:NADP+ oxidoreductase | H+ + NADPH + 4-methyl-3-oxo-hexanoyl-ACP <-> NADP + 4-methyl-3-hydroxy-hexanoyl-ACP | cytoplasm | 1.1.1.0 | kb|g.250091.CDS.1167 or kb|g.250091.CDS.801 or kb|g.250091.CDS.589 or kb|g.250091.CDS.590 or kb|g.250091.CDS.265 or kb|g.250091.CDS.19 or kb|g.250091.CDS.542 or kb|g.250091.CDS.423 or kb|g.250091.CDS.1247 or kb|g.250091.CDS.1271 or kb|g.250091.CDS.593 or kb|g.250091.CDS.453 or kb|g.250091.CDS.865 or kb|g.250091.CDS.492 or kb|g.250091.CDS.645 | -
14-methyl-trans-hexa-dec-2-enoyl-ACP:NAD+ oxidoreductase (A-specific) | H+ + NADH + 14-methyl-trans-hexa-dec-2-enoyl-ACP -> NAD + 14-methyl-hexa-decanoyl-ACP | cytoplasm | 1.3.1.0 | kb|g.250091.CDS.17 | -
6-methyl-3-oxo-heptanoyl-ACP:NADP+ oxidoreductase | H+ + NADPH + 6-methyl-3-oxo-heptanoyl-ACP <-> NADP + 6-methyl-3-hydroxy-heptanoyl-ACP | cytoplasm | 1.1.1.0 | kb|g.250091.CDS.1167 or kb|g.250091.CDS.801 or kb|g.250091.CDS.589 or kb|g.250091.CDS.590 or kb|g.250091.CDS.265 or kb|g.250091.CDS.19 or kb|g.250091.CDS.542 or kb|g.250091.CDS.423 or kb|g.250091.CDS.1247 or kb|g.250091.CDS.1271 or kb|g.250091.CDS.593 or kb|g.250091.CDS.453 or kb|g.250091.CDS.865 or kb|g.250091.CDS.492 or kb|g.250091.CDS.645 | -
15-methyl-3-oxo-hexa-decanoyl-ACP:NADP+ oxidoreductase | H+ + NADPH + 15-methyl-3-oxo-hexa-decanoyl-ACP <-> NADP + 15-methyl-3-hydroxy-hexa-decanoyl-ACP | cytoplasm | 1.1.1.0 | kb|g.250091.CDS.1167 or kb|g.250091.CDS.801 or kb|g.250091.CDS.589 or kb|g.250091.CDS.590 or kb|g.250091.CDS.265 or kb|g.250091.CDS.19 or kb|g.250091.CDS.542 or kb|g.250091.CDS.423 or kb|g.250091.CDS.1247 or kb|g.250091.CDS.1271 or kb|g.250091.CDS.593 or kb|g.250091.CDS.453 or kb|g.250091.CDS.865 or kb|g.250091.CDS.492 or kb|g.250091.CDS.645 | -
Decanoyl-[acyl-carrier protein]:malonyl-CoA | NAD + Decanoyl-ACP -> H+ + NADH + (2E)-Decenoyl-[acp] | cytoplasm | 1.3.1.9, 2.3.1.86 | kb|g.250091.CDS.17 | -
14-methyl-trans-pentadec-2-enoyl-ACP:NAD+ oxidoreductase (A-specific) | H+ + NADH + 14-methyl-trans-pentadec-2-enoyl-ACP -> NAD + 14-methyl-pentadecanoyl-ACP | cytoplasm | 1.3.1.0 | kb|g.250091.CDS.17 | -
7-methyl-3-oxo-octanoyl-ACP:NADP+ oxidoreductase | H+ + NADPH + 7-methyl-3-oxo-octanoyl-ACP <-> NADP + 7-methyl-3-hydroxy-octanoyl-ACP | cytoplasm | 1.1.1.0 | kb|g.250091.CDS.1167 or kb|g.250091.CDS.801 or kb|g.250091.CDS.589 or kb|g.250091.CDS.590 or kb|g.250091.CDS.265 or kb|g.250091.CDS.19 or kb|g.250091.CDS.542 or kb|g.250091.CDS.423 or kb|g.250091.CDS.1247 or kb|g.250091.CDS.1271 or kb|g.250091.CDS.593 or kb|g.250091.CDS.453 or kb|g.250091.CDS.865 or kb|g.250091.CDS.492 or kb|g.250091.CDS.645 | -
14-methyl-3-oxo-hexa-decanoyl-ACP:NADP+ oxidoreductase | H+ + NADPH + 14-methyl-3-oxo-hexa-decanoyl-ACP <-> NADP + 14-methyl-3-hydroxy-hexa-decanoyl-ACP | cytoplasm | 1.1.1.0 | kb|g.250091.CDS.1167 or kb|g.250091.CDS.801 or kb|g.250091.CDS.589 or kb|g.250091.CDS.590 or kb|g.250091.CDS.265 or kb|g.250091.CDS.19 or kb|g.250091.CDS.542 or kb|g.250091.CDS.423 or kb|g.250091.CDS.1247 or kb|g.250091.CDS.1271 or kb|g.250091.CDS.593 or kb|g.250091.CDS.453 or kb|g.250091.CDS.865 or kb|g.250091.CDS.492 or kb|g.250091.CDS.645 | -

Genes: kb|g.250091.CDS.266, kb|g.250091.CDS.1167, kb|g.250091.CDS.801, kb|g.250091.CDS.589, kb|g.250091.CDS.590, kb|g.250091.CDS.265, kb|g.250091.CDS.19, kb|g.250091.CDS.542, kb|g.250091.CDS.423, kb|g.250091.CDS.1247, kb|g.250091.CDS.1271, kb|g.250091.CDS.593, kb|g.250091.CDS.453, kb|g.250091.CDS.865, kb|g.250091.CDS.492, kb|g.250091.CDS.645, kb|g.250091.CDS.17